Peptidoglycan biosynthesis in Pseudomonas aeruginosa UCBPP-PA14
Subsystem of Pseudomonas aeruginosa UCBPP-PA14 MUC5B (ccomee/python-file), a genome-scale metabolic model of Pseudomonas aeruginosa UCBPP-PA14. It holds 6 reactions and 6 genes.

1. UDP-N-acetylmuramoyl-L-alanyl-D-glutamate synthetase, EC 6.3.2.9
   ATP + D-Glutamate + UDP-N-acetylmuramoyl-L-alanine -> ADP + Phosphate + H+ + UDP-N-acetylmuramoyl-L-alanyl-D-glutamate  (cytosol)
   Genes: murD
   Note: *JAB 02/18/14 - involved in peptidoglycan synthesis, essentiality is likely due to biomass formulation (and function is important even though gene is not indicated essential?)

2. UDP-N-acetylmuramoyl-L-alanyl-D-glutamyl-meso-2,6-diaminopimelate synthetase, EC 6.3.2.13
   ATP + meso-2,6-Diaminopimelate + UDP-N-acetylmuramoyl-L-alanyl-D-glutamate -> ADP + Phosphate + H+ + UDP-N-acetylmuramoyl-L-alanyl-D-gamma-glutamyl-meso-2-6-diaminopimelate  (cytosol)
   Genes: murE

3. Undecaprenyl-diphosphatase, EC 3.6.1.27
   H2O + Bactoprenyl diphosphate -> Phosphate + H+ + Undecaprenylphosphate  (cytosol)
   Genes: bacA
   Note: *JAB 02/18/14 - involved in peptidoglycan synthesis, essentiality is likely due to biomass formulation (and function is important even though gene is not indicated essential?)

4. Phospho-N-acetylmuramoyl-pentapeptide-transferase (meso-2,6-diaminopimelate), EC 2.7.8.13
   Undecaprenylphosphate + UDP-N-acetylmuramoyl-L-alanyl-D-glutamyl-6-carboxy-L-lysyl-D-alanyl- D-alanine -> UMP + Undecaprenyl-diphospho-N-acetylmuramoyl-L-alanyl-D-glutamyl-meso-2-6-diaminopimeloyl-D-alanyl-D-alanine  (cytosol)
   Genes: mraY

5. UDP-N-acetylglucosamine-N-acetylmuramyl-(pentapeptide)pyrophosphoryl-undecaprenol N-acetylglucosamine transferase, EC 2.4.1.227
   UDP-N-acetylglucosamine + Undecaprenyl-diphospho-N-acetylmuramoyl-L-alanyl-D-glutamyl-meso-2-6-diaminopimeloyl-D-alanyl-D-alanine -> UDP + Undecaprenyl-diphospho-N-acetylmuramoyl--N-acetylglucosamine-L-ala-D-glu-meso-2-6-diaminopimeloyl-D-ala-D-ala  (cytosol)
   Genes: murG

6. Peptidoglycan subunit synthesis
   Undecaprenyl-diphospho-N-acetylmuramoyl--N-acetylglucosamine-L-ala-D-glu-meso-2-6-diaminopimeloyl-D-ala-D-ala + Peptidoglycan polymer (n-1 subunits) -> Bactoprenyl diphosphate + Peptidoglycan polymer (n subunits)  (cytosol)
   Genes: pbpA
   Note: *JAB 02/19/14 - all penicillin-binding proteins, but pbpA (PA4003) is essential in IV and other species, so removing other potential binding proteins from this particular reaction to improve gene essentiality predictions : (PA0378) or (PA0869) or (PA2272) or (PA3047) or (PA3999) or (PA4418) or (PA4700) or (PA5045)

Genes: bacA, pbpA, murG, murD, mraY, murE